AGORA2 Klebsiella pneumoniae UHKPC05: Methionine and cysteine metabolism
Organism: Klebsiella pneumoniae UHKPC05
36 reactions and 56 genes.
Reactions are grouped by the subsystem they have in other AGORA2 strains.

1. 2-Hydroxy-3-keto-5-methylthiopentenyl-1-phosphate isomerase (HKMPPI), EC 5.3.2.5
   2-Hydroxy-3-keto-5-methylthiopentenyl-1-phosphate => 2,3-diketo-5-methylthio-1-phosphopentane  (cytoplasm)
   Genes: Y968_RS15250

2. Acireductone Synthase (Homo Sapiens) (DKMPPD3)
   2,3-diketo-5-methylthio-1-phosphopentane + Water => 1,2-Dihydroxy-5-(Methylthio)Pent-1-En-3-One + proton + hydrogenphosphate  (cytoplasm)
   Genes: Y968_RS15250

3. Acireductone Dixoygenase 1 (Homo Sapiens) (DKMPPD2)
   1,2-Dihydroxy-5-(Methylthio)Pent-1-En-3-One + O2 => 2-keto-4-methylthiobutyrate + Formate + proton  (cytoplasm)
   Genes: Y968_RS15245 or WP_002894357.1

4. 2-keto-4-methylthiobutyrate transamination (UNK3), EC 2.6.1.5, 2.6.1.57
   2-keto-4-methylthiobutyrate + L-glutamate => 2-Oxoglutarate + L-methionine  (cytoplasm)
   Genes: Y968_RS15255

5. Cysteine Transaminase (CYSTA), EC 2.6.1.1, 2.6.1.3
   2-Oxoglutarate + L-cysteine <=> L-glutamate + 3-mercaptopyruvate  (cytoplasm)
   Genes: WP_002883310.1

6. 3-Mercaptopyruvate:Cyanide Sulfurtransferase (HMR_6515), EC 2.8.1.2
   3-mercaptopyruvate + Sulfite => Pyruvate + thiosulfate(2-)  (cytoplasm)
   Genes: WP_002895580.1 or Y968_RS15980

7. 3-sulfolactate bisulfite-lyase (SLBSL)
   3-Sulfolactate <=> proton + Pyruvate + Sulfite  (cytoplasm)
   Genes: WP_002907764.1 or Y968_RS22170

8. cysteine synthase (Thiosulfate) (CYSS3r), EC 2.5.1.47
   O-Acetyl-L-serine + Reduced thioredoxin + thiosulfate(2-) <=> Acetate + L-cysteine + proton + Sulfite + Oxidized thioredoxin  (cytoplasm)
   Genes: WP_002891871.1 or Y968_RS07405

9. Cysteine Desulfhydrase (CYSDS), EC 4.4.1.1
   L-cysteine + Water => Hydrogen sulfide + Ammonium + Pyruvate  (cytoplasm)
   Genes: Y968_RS04075 or WP_004150915.1 or Y968_RS03995 or WP_002882943.1 or WP_004149836.1

10. cysteine synthase (CYSS), EC 2.5.1.47
   O-Acetyl-L-serine + Hydrogen sulfide => Acetate + L-cysteine + proton  (cytoplasm)
   Genes: 1284790.3.3097_7.peg or 1284790.3.4240_8.peg or 1284790.3.5247_5.peg or 1284790.3.5255_7.peg

11. O-Acetyl-L-homoserine succinate-lyase (adding cysteine) (METB1), EC 2.5.1.48
   O-Acetyl-L-homoserine + L-cysteine => Acetate + L-cystathionine + proton  (cytoplasm)
   Genes: 1284790.3.869.peg

12. Cystathionine G-Lyase (CYSTGL), EC 4.4.1.1
   L-cystathionine + Water => 2-Oxobutanoate + L-cysteine + Ammonium  (cytoplasm)
   Genes: Y968_RS04075

13. O-succinylhomoserine lyase (elimination), reversible (SHSL4r), EC 4.2.99.9
   Water + O-Succinyl-L-homoserine <=> 2-Oxobutanoate + proton + Ammonium + Succinate  (cytoplasm)
   Genes: Y968_RS26330

14. O-succinylhomoserine lyase reversible (SHSL1r), EC 4.2.99.9
   L-cysteine + O-Succinyl-L-homoserine <=> L-cystathionine + proton + Succinate  (cytoplasm)
   Genes: Y968_RS26330

15. cystathionine b-lyase (CYSTL), EC 4.4.1.8
   L-cystathionine + Water => L-homocysteine + Ammonium + Pyruvate  (cytoplasm)
   Genes: WP_002882943.1 or WP_004150915.1 or Y968_RS03995 or WP_004149836.1

16. Adenosylhomocysteinase (AHC), EC 3.3.1.1
   S-Adenosyl-L-homocysteine + Water <=> Adenosine + L-homocysteine  (cytoplasm)
   Genes: Y968_RS00115 or WP_004151492.1 or WP_002893884.1 or WP_002890202.1 or Y968_RS13265

17. Cystathionine Beta-Synthase (CYSTS), EC 4.2.1.22
   L-homocysteine + L-serine => L-cystathionine + Water  (cytoplasm)
   Genes: 1284790.3.3097_7.peg or 1284790.3.4240_8.peg or 1284790.3.5247_5.peg or 1284790.3.5255_7.peg

18. homocysteine S-methyltransferase (HCYSMT), EC 2.1.1.10
   S-Adenosyl-L-methionine + L-homocysteine => S-Adenosyl-L-homocysteine + proton + L-methionine  (cytoplasm)
   Genes: 1284790.3.3199.peg

19. Methyltransferase (5MTHCYST), EC 2.1.1.-
   5 Methyltetrahydropteroyltri L glutamate + S-Adenosyl-L-homocysteine + proton <=> S-Adenosyl-L-methionine + Tetrahydropteroyltri L glutamate  (cytoplasm)
   Genes: Y968_RS08980 or WP_002909005.1 or Y968_RS22955

20. S-adenosyl-L-methionine:(S)-coclaurine-N-methyltransferase (AMETCMT)
   S-Adenosyl-L-methionine + (S)-Coclaurine <=> S-Adenosyl-L-homocysteine + proton + (S)-N-Methylcoclaurine  (cytoplasm)
   Genes: Y968_RS20490 or WP_004151628.1

21. S-adenosylhomocysteine nucleosidase reversible (AHCYSNS_r), EC 3.2.2.9
   S-Adenosyl-L-homocysteine + Water <=> Adenine + S-Ribosyl-L-homocysteine  (cytoplasm)
   Genes: Y968_RS12515 and Y968_RS12515

22. S-ribosylhomocysteine cleavage enzyme (RHCCE), EC 4.4.1.21
   S-Ribosyl-L-homocysteine => 4,5-dihydroxy-2,3-pentanedione + L-homocysteine  (cytoplasm)
   Genes: Y968_RS06245 or WP_002914351.1

23. Homocysteine Methyltransferase (HCYSMT2), EC 2.1.1.10
   L-homocysteine + S-Methyl-L-methionine => proton + 2 L-methionine  (cytoplasm)
   Genes: Y968_RS13225 or WP_004144601.1

24. Methionine Adenosyltransferase (METAT), EC 2.5.1.6
   ATP + Water + L-methionine => S-Adenosyl-L-methionine + hydrogenphosphate + Diphosphate  (cytoplasm)
   Genes: Y968_RS04510

25. S-adenosyl-L-methionine:S-adenosyl-L-methionine 3-amino-3-carboxypropyltransferase (AMTH3A3CPT)
   3 S-Adenosyl-L-methionine <=> 3 5-Methylthioadenosine + 4 proton + Nicotianamine  (cytoplasm)
   Genes: Y968_RS07405 or WP_002891871.1

26. methionine g lyase (METGL), EC 4.4.1.11
   Water + L-methionine => 2-Oxobutanoate + Methanethiol + Ammonium  (cytoplasm)
   Genes: Y968_RS24235

27. L-methionine methanethiol-lyase (METML)
   L-methionine <=> 2-Aminobut-2-enoate + Methanethiol  (cytoplasm)
   Genes: Y968_RS24235

28. L-methionine-S-oxide reductase, reversible (METSOXR1r), EC 1.8.4.13, 1.8.4.14
   L-Methionine Sulfoxide + Reduced thioredoxin <=> Water + L-methionine + Oxidized thioredoxin  (cytoplasm)
   Genes: Y968_RS10420

29. Methionine Synthase (METS), EC 2.1.1.13
   5-Methyltetrahydrofolate + L-homocysteine => proton + L-methionine + 5,6,7,8-Tetrahydrofolate  (cytoplasm)
   Genes: 1284790.3.5076.peg

30. 5 methyltetrahydropteroyltriglutamate homocysteine S methyltransferase (MTHPTGHM), EC 2.1.1.14
   5 Methyltetrahydropteroyltri L glutamate + L-homocysteine => L-methionine + Tetrahydropteroyltri L glutamate  (cytoplasm)
   Genes: 1284790.3.369_18.peg or 1284790.3.4960_20.peg or 1284790.3.63_18.peg

31. 3-Mercaptolactate:NAD+ Oxidoreductase (MCLOR), EC 1.1.1.27
   3-Mercaptolactate + Nicotinamide adenine dinucleotide <=> proton + 3-mercaptopyruvate + Nicotinamide adenine dinucleotide - reduced  (cytoplasm)
   Genes: Y968_RS20415 or WP_002904491.1 or Y968_RS01325 or Y968_RS22910

32. 3-Mercaptopyruvate Sulfurtransferase (MCPST), EC 2.8.1.2
   hydrogen cyanide + 3-mercaptopyruvate => proton + Pyruvate + thiocyanate  (cytoplasm)
   Genes: Y968_RS15980 or WP_002895580.1

33. homoserine O-succinyltransferase (HSST), EC 2.3.1.46
   L-homoserine + Succinyl-CoA => Coenzyme A + O-Succinyl-L-homoserine  (cytoplasm)
   Genes: 1284790.3.5071.peg

34. RE3009C
   Phosphoadenosine phosphosulfate + Reduced thioredoxin => 2 proton + adenosine 3,5-bismonophosphate(4-) + Sulfite + Oxidized thioredoxin  (cytoplasm)
   Genes: (unknown gene and Y968_RS05750) or WP_004150844.1 or WP_002903710.1

35. Serine acetyltransferase (EC 2.3.1.30) (SERATi)
   Acetyl-CoA + L-serine => O-Acetyl-L-serine + Coenzyme A  (cytoplasm)
   Genes: 1284790.3.1951_1.peg

36. L-Serine Ammonia-Lyase Ec:4.3.1.17 (r0060)
   L-serine => Ammonium + Pyruvate  (cytoplasm)
   Genes: (Y968_RS05635 or Y968_RS23810) and (Y968_RS23810 or Y968_RS05635)